Fischerella-sp-NIES-3754 (paromita98/RECONSTRUCTION-OF-GENOME-SCALE-METABOLIC-MODEL): biotin biosynthesis from 8-amino-7-oxononanoate I
Organism: an organism or community that the file does not name
3 reactions and 1 gene.

- S-Adenosyl-L-methionine + 8-Amino-7-oxononanoate <=> 7-8-Diaminononanoate + S-Adenosyl-4-methylthio-2-oxobutanoate in the cytosol. S-Adenosyl-L-methionine:8-amino-7-oxononanoate aminotransferase (EC 2.6.1.62), no gene assigned.
- CO2 + ATP + 7-8-Diaminononanoate => Phosphate + 3 H+ + ADP + Dethiobiotin in the cytosol. 7,8-Diaminononanoate:carbon-dioxide cyclo-ligase (EC 6.3.3.3), no gene assigned.
- 2 S-Adenosyl-L-methionine + S + Dethiobiotin + 2 Reducedferredoxin => 2 L-Methionine + 2 Oxidizedferredoxin + 2 5'-Deoxyadenosine + BIOT in the cytosol. Dethiobiotin:sulfur sulfurtransferase (EC 2.8.1.6), encoded by NZ_AP017305_1_3417086_3416148.